KBase model GCF_000024945.1: Glycerophospholipid metabolism
Organism: Veillonella parvula DSM 2008
39 reactions and 7 genes.
The model file names no subsystems; reactions are grouped by the subsystem or pathway that their identifiers have in BiGG, VMH, KEGG or MetaCyc, so a group may be only a fragment of its pathway.

reaction | equation | compartment | EC | gene rule | PMID
rxn00612_c0: sn-Glycerol-3-phosphate:NADP+ 2-oxidoreductase | NADP + Glycerol-3-phosphate ⇌ NADPH + H+ + Glycerone-phosphate | cytosol | 1.1.1.94 | VPAR_RS04230 | -
rxn00611_c0: sn-Glycerol-3-phosphate:NAD+ 2-oxidoreductase | NAD + Glycerol-3-phosphate ⇌ NADH + H+ + Glycerone-phosphate | cytosol | 1.1.1.8, 1.1.1.94 | VPAR_RS04230 | -
rxn08551_c0: glycerol-3-phosphate acyltransferase (C18:0) | H+ + Glycerol-3-phosphate + Octadecanoyl-ACP → ACP + 1-octadecanoyl-sn-glycerol 3-phosphate | cytosol | 2.3.1.15 | VPAR_RS04225 and VPAR_RS03520 | -
rxn08088_c0: 1-octadecanoyl-sn-glycerol 3-phosphate O-acyltransferase (n-C18:0) | 2 H+ + Octadecanoyl-ACP + 1-octadecanoyl-sn-glycerol 3-phosphate → ACP + 1,2-dioctadecanoyl-sn-glycerol 3-phosphate | cytosol | 2.3.1.51 | VPAR_RS04210 | -
rxn08311_c0: CDP-diacylglycerol synthetase (n-C18:0) | CTP + 1,2-dioctadecanoyl-sn-glycerol 3-phosphate ⇌ PPi + H+ + CDP-1,2-dioctadecanoylglycerol | cytosol | 2.7.7.41 | VPAR_RS04370 | -
rxn09210_c0: Phosphatidylserine syntase (n-C18:0) | L-Serine + CDP-1,2-dioctadecanoylglycerol → CMP + 2 H+ + phosphatidylserine dioctadecanoyl | cytosol | 2.7.8.8 | VPAR_RS05315 | -
rxn09202_c0: Phosphatidylserine decarboxylase (n-C18:0) | 2 H+ + phosphatidylserine dioctadecanoyl ⇌ CO2 + phosphatidylethanolamine dioctadecanoyl | cytosol | 4.1.1.65 | VPAR_RS05320 | -
rxn09113_c0: Phosphatidylglycerol synthase (n-C18:0) | Glycerol-3-phosphate + CDP-1,2-dioctadecanoylglycerol → CMP + Phosphatidylglycerophosphate dioctadecanoyl | cytosol | 2.7.8.5 | - | -
rxn09106_c0: phosphatidylglycerol phosphate phosphatase (n-C18:0) | H2O + Phosphatidylglycerophosphate dioctadecanoyl → Phosphate + H+ + Phosphatidylglycerol dioctadecanoyl | cytosol | 3.1.3.27 | - | -
rxn08546_c0: glycerol-3-phosphate acyltransferase (C12:0) | Glycerol-3-phosphate + Dodecanoyl-ACP → ACP + 1-dodecanoyl-sn-glycerol 3-phosphate | cytosol | 2.3.1.15 | VPAR_RS04225 and VPAR_RS03520 | -
rxn08083_c0: 1-tetradecanoyl-sn-glycerol 3-phosphate O-acyltransferase (n-C12:0) | H+ + Dodecanoyl-ACP + 1-dodecanoyl-sn-glycerol 3-phosphate → ACP + 1,2-didodecanoyl-sn-glycerol 3-phosphate | cytosol | 2.3.1.51 | VPAR_RS04210 | -
rxn08306_c0: CDP-diacylglycerol synthetase (n-C12:0) | CTP + 1,2-didodecanoyl-sn-glycerol 3-phosphate ⇌ PPi + H+ + CDP-1,2-didodecanoylglycerol | cytosol | 2.7.7.41 | VPAR_RS04370 | -
rxn09205_c0: Phosphatidylserine syntase (n-C12:0) | L-Serine + CDP-1,2-didodecanoylglycerol → CMP + 2 H+ + phosphatidylserine didodecanoyl | cytosol | 2.7.8.8 | VPAR_RS05315 | -
rxn09197_c0: Phosphatidylserine decarboxylase (n-C12:0) | 2 H+ + phosphatidylserine didodecanoyl ⇌ CO2 + phosphatidylethanolamine didodecanoyl | cytosol | 4.1.1.65 | VPAR_RS05320 | -
rxn08547_c0: glycerol-3-phosphate acyltransferase (C14:0) | Glycerol-3-phosphate + Myristoyl-ACP → ACP + 1-tetradecanoyl-sn-glycerol 3-phosphate | cytosol | 2.3.1.15 | VPAR_RS04225 and VPAR_RS03520 | -
rxn08084_c0: 1-tetradecanoyl-sn-glycerol 3-phosphate O-acyltransferase (n-C14:0) | H+ + Myristoyl-ACP + 1-tetradecanoyl-sn-glycerol 3-phosphate → ACP + 1,2-ditetradecanoyl-sn-glycerol 3-phosphate | cytosol | 2.3.1.51 | VPAR_RS04210 | -
rxn08307_c0: CDP-diacylglycerol synthetase (n-C14:0) | CTP + 1,2-ditetradecanoyl-sn-glycerol 3-phosphate ⇌ PPi + H+ + CDP-1,2-ditetradecanoylglycerol | cytosol | 2.7.7.41 | VPAR_RS04370 | -
rxn09206_c0: Phosphatidylserine syntase (n-C14:0) | L-Serine + CDP-1,2-ditetradecanoylglycerol → CMP + 2 H+ + phosphatidylserine ditetradecanoyl | cytosol | 2.7.8.8 | VPAR_RS05315 | -
rxn09198_c0: Phosphatidylserine decarboxylase (n-C14:0) | 2 H+ + phosphatidylserine ditetradecanoyl ⇌ CO2 + phosphatidylethanolamine ditetradecanoyl | cytosol | 4.1.1.65 | VPAR_RS05320 | -
rxn08552_c0: glycerol-3-phosphate acyltransferase (C18:1) | 2 H+ + Glycerol-3-phosphate + Octadecenoyl-ACP → ACP + 1-octadec-11-enoyl-sn-glycerol 3-phosphate | cytosol | 2.3.1.15 | VPAR_RS04225 and VPAR_RS03520 | -
rxn08089_c0: 1-octadec-7-enoyl-sn-glycerol 3-phosphate O-acyltransferase (n-C18:1) | H+ + Octadecenoyl-ACP + 1-octadec-11-enoyl-sn-glycerol 3-phosphate → ACP + 1,2-dioctadec-11-enoyl-sn-glycerol 3-phosphate | cytosol | 2.3.1.51 | VPAR_RS04210 | -
rxn08312_c0: CDP-diacylglycerol synthetase (n-C18:1) | CTP + 1,2-dioctadec-11-enoyl-sn-glycerol 3-phosphate ⇌ PPi + H+ + CDP-1,2-dioctadec-11-enoylglycerol | cytosol | 2.7.7.41 | VPAR_RS04370 | -
rxn09211_c0: Phosphatidylserine syntase (n-C18:1) | L-Serine + CDP-1,2-dioctadec-11-enoylglycerol → CMP + 2 H+ + phosphatidylserine dioctadec-11-enoyl | cytosol | 2.7.8.8 | VPAR_RS05315 | -
rxn09203_c0: Phosphatidylserine decarboxylase (n-C18:1) | 2 H+ + phosphatidylserine dioctadec-11-enoyl ⇌ CO2 + phosphatidylethanolamine dioctadec-11-enoyl | cytosol | 4.1.1.65 | VPAR_RS05320 | -
rxn08548_c0: glycerol-3-phosphate acyltransferase (C14:1) | 2 H+ + Glycerol-3-phosphate + Tetradecenoyl-ACP → ACP + 1-tetradec-7-enoyl-sn-glycerol 3-phosphate | cytosol | 2.3.1.15 | VPAR_RS04225 and VPAR_RS03520 | -
rxn08085_c0: 1-tetradec-7-enoyl-sn-glycerol 3-phosphate O-acyltransferase (n-C14:1) | H+ + Tetradecenoyl-ACP + 1-tetradec-7-enoyl-sn-glycerol 3-phosphate → ACP + 1,2-ditetradec-7-enoyl-sn-glycerol 3-phosphate | cytosol | 2.3.1.51 | VPAR_RS04210 | -
rxn08308_c0: CDP-diacylglycerol synthetase (n-C14:1) | CTP + 1,2-ditetradec-7-enoyl-sn-glycerol 3-phosphate ⇌ PPi + H+ + CDP-1,2-ditetradec-7-enoylglycerol | cytosol | 2.7.7.41 | VPAR_RS04370 | -
rxn09207_c0: Phosphatidylserine syntase (n-C14:1) | L-Serine + CDP-1,2-ditetradec-7-enoylglycerol → CMP + 2 H+ + phosphatidylserine ditetradec-7-enoyl | cytosol | 2.7.8.8 | VPAR_RS05315 | -
rxn09199_c0: Phosphatidylserine decarboxylase (n-C14:1) | 2 H+ + phosphatidylserine ditetradec-7-enoyl ⇌ CO2 + phosphatidylethanolamine ditetradec-7-enoyl | cytosol | 4.1.1.65 | VPAR_RS05320 | -
rxn08550_c0: glycerol-3-phosphate acyltransferase (C16:1) | 2 H+ + Glycerol-3-phosphate + Hexadecenoyl-ACP → ACP + 1-hexadec-9-enoyl-sn-glycerol 3-phosphate | cytosol | 2.3.1.15 | VPAR_RS04225 and VPAR_RS03520 | -
rxn08087_c0: 1-hexadec-7-enoyl-sn-glycerol 3-phosphate O-acyltransferase (n-C16:1) | H+ + Hexadecenoyl-ACP + 1-hexadec-9-enoyl-sn-glycerol 3-phosphate → ACP + 1,2-dihexadec-9-enoyl-sn-glycerol 3-phosphate | cytosol | 2.3.1.51 | VPAR_RS04210 | -
rxn08310_c0: CDP-diacylglycerol synthetase (n-C16:1) | CTP + 1,2-dihexadec-9-enoyl-sn-glycerol 3-phosphate ⇌ PPi + H+ + CDP-1,2-dihexadec-9-enoylglycerol | cytosol | 2.7.7.41 | VPAR_RS04370 | -
rxn09209_c0: Phosphatidylserine syntase (n-C16:1) | L-Serine + CDP-1,2-dihexadec-9-enoylglycerol → CMP + 2 H+ + phosphatidylserine dihexadec-9-enoyl | cytosol | 2.7.8.8 | VPAR_RS05315 | -
rxn09201_c0: Phosphatidylserine decarboxylase (n-C16:1) | 2 H+ + phosphatidylserine dihexadec-9-enoyl ⇌ CO2 + phosphatidylethanolamine dihexadec-9enoyl | cytosol | 4.1.1.65 | VPAR_RS05320 | -
rxn08549_c0: glycerol-3-phosphate acyltransferase (C16:0) | 2 H+ + Glycerol-3-phosphate + Palmitoyl-ACP → ACP + 1-hexadecanoyl-sn-glycerol 3-phosphate | cytosol | 2.3.1.15 | VPAR_RS04225 and VPAR_RS03520 | -
rxn08086_c0: 1-hexadecanoyl-sn-glycerol 3-phosphate O-acyltransferase (n-C16:0) | H+ + Palmitoyl-ACP + 1-hexadecanoyl-sn-glycerol 3-phosphate → ACP + 1,2-dihexadecanoyl-sn-glycerol 3-phosphate | cytosol | 2.3.1.51 | VPAR_RS04210 | -
rxn08309_c0: CDP-diacylglycerol synthetase (n-C16:0) | CTP + 1,2-dihexadecanoyl-sn-glycerol 3-phosphate ⇌ PPi + H+ + CDP-1,2-dihexadecanoylglycerol | cytosol | 2.7.7.41 | VPAR_RS04370 | -
rxn09208_c0: Phosphatidylserine syntase (n-C16:0) | L-Serine + CDP-1,2-dihexadecanoylglycerol → CMP + 2 H+ + phosphatidylserine dihexadecanoyl | cytosol | 2.7.8.8 | VPAR_RS05315 | -
rxn09200_c0: Phosphatidylserine decarboxylase (n-C16:0) | 2 H+ + phosphatidylserine dihexadecanoyl ⇌ CO2 + phosphatidylethanolamine dihexadecanoyl | cytosol | 4.1.1.65 | VPAR_RS05320 | -